Path2Models BMID000000142531: Fatty acid elongation
Organism: Alteromonas macleodii (strain English Channel 673)
20 reactions and 13 genes.
The model assigns no subsystems; reactions are grouped by the KEGG pathway of their KEGG reaction, so a group may be only a fragment of its pathway. Arrows are two-way because the pipeline did not curate directions.

reaction | equation | compartment | EC | gene rule | PMID
MNXR343_i: butanoyl-CoA:acetyl-CoA C-butanoyltransferase | CoA + 3-oxohexanoyl-CoA <=> acetyl-CoA(4-) + butanoyl-CoA | intracellular | 2.3.1.155, 2.3.1.16, 2.3.1.9 | AMEC673_07695 or AMEC673_08090 | -
MNXR2901_i: (S)-hydroxyhexanoyl-CoA:NAD+ oxidoreductase | H(+) + NADH(2-) + 3-oxohexanoyl-CoA <=> (S)-3-hydroxyhexanoyl-CoA + NAD(+) | intracellular | 1.1.1.211, 1.1.1.35 | AMEC673_02395 or AMEC673_05875 or AMEC673_08085 | -
MNXR1866_i: (S)-Hydroxyhexanoyl-CoA hydro-lyase | H2O + trans-hex-2-enoyl-CoA <=> (S)-3-hydroxyhexanoyl-CoA | intracellular | 4.2.1.-, 4.2.1.17, 4.2.1.74 | AMEC673_02395 or AMEC673_05875 or AMEC673_12185 or AMEC673_13715 | -
MNXR2902_i: (S)-hydroxyoctanoyl-CoA:NAD+ oxidoreductase | H(+) + NADH(2-) + 3-oxooctanoyl-CoA <=> (S)-3-hydroxyoctanoyl-CoA + NAD(+) | intracellular | 1.1.1.211, 1.1.1.35 | AMEC673_02395 or AMEC673_05875 or AMEC673_08085 | -
MNXR1867_i: (S)-Hydroxyoctanoyl-CoA hydro-lyase | H2O + trans-oct-2-enoyl-CoA <=> (S)-3-hydroxyoctanoyl-CoA | intracellular | 4.2.1.17, 4.2.1.74 | AMEC673_02395 or AMEC673_05875 or AMEC673_12185 or AMEC673_13715 | -
MNXR2903_i: (S)-hydroxydecanoyl-CoA:NAD+ oxidoreductase | H(+) + NADH(2-) + 3-oxodecanoyl-CoA <=> (S)-3-hydroxydecanoyl-CoA + NAD(+) | intracellular | 1.1.1.211, 1.1.1.35 | AMEC673_02395 or AMEC673_05875 or AMEC673_08085 | -
MNXR1868_i: (S)-Hydroxydecanoyl-CoA hydro-lyase | H2O + trans-dec-2-enoyl-CoA <=> (S)-3-hydroxydecanoyl-CoA | intracellular | 4.2.1.17, 4.2.1.74 | AMEC673_02395 or AMEC673_05875 or AMEC673_12185 or AMEC673_13715 | -
MNXR2904_i: (S)-3-hydroxydodecanoyl-CoA:NAD+ oxidoreductase | H(+) + NADH(2-) + 3-oxolauroyl-CoA <=> (S)-3-hydroxylauroyl-CoA + NAD(+) | intracellular | 1.1.1.211, 1.1.1.35 | AMEC673_02395 or AMEC673_05875 or AMEC673_08085 | -
MNXR1869_i: (S)-3-Hydroxydodecanoyl-CoA hydro-lyase | H2O + trans-dodec-2-enoyl-CoA(4-) <=> (S)-3-hydroxylauroyl-CoA | intracellular | 4.2.1.17, 4.2.1.74 | AMEC673_02395 or AMEC673_05875 or AMEC673_12185 or AMEC673_13715 | -
MNXR2905_i: (S)-3-Hydroxytetradecanoyl-CoA:NAD+ oxidoreductase | H(+) + NADH(2-) + 3-oxotetradecanoyl-CoA <=> (S)-3-hydroxytetradecanoyl-CoA + NAD(+) | intracellular | 1.1.1.211, 1.1.1.35 | AMEC673_02395 or AMEC673_05875 or AMEC673_08085 | -
MNXR1870_i: (S)-3-Hydroxytetradecanoyl-CoA hydro-lyase | H2O + trans-tetradec-2-enoyl-CoA <=> (S)-3-hydroxytetradecanoyl-CoA | intracellular | 4.2.1.17, 4.2.1.74 | AMEC673_02395 or AMEC673_05875 or AMEC673_12185 or AMEC673_13715 | -
MNXR2906_i: (S)-3-Hydroxyhexadecanoyl-CoA:NAD+ oxidoreductase | H(+) + NADH(2-) + 3-oxopalmitoyl-CoA(4-) <=> NAD(+) + (S)-3-hydroxypalmitoyl-CoA | intracellular | 1.1.1.211, 1.1.1.35 | AMEC673_02395 or AMEC673_05875 or AMEC673_08085 | -
MNXR1871_i: (S)-3-Hydroxyhexadecanoyl-CoA hydro-lyase | H2O + (E)-hexadec-2-enoyl-CoA <=> (S)-3-hydroxypalmitoyl-CoA | intracellular | 4.2.1.17, 4.2.1.74 | AMEC673_02395 or AMEC673_05875 or AMEC673_12185 or AMEC673_13715 | -
MNXR14765_i: hexadecanoyl-CoA:NADP+ trans-2-oxidoreductase | H(+) + (E)-hexadec-2-enoyl-CoA + NADPH <=> NADP(+) + palmitoyl-CoA | intracellular | 1.3.1.38, 1.3.1.8 | AMEC673_10580 | -
MNXR15513_i: trans-Tetradec-2-enoyl-CoA reductase | H(+) + NADPH + trans-tetradec-2-enoyl-CoA <=> myristoyl-CoA(4-) + NADP(+) | intracellular | 1.3.1.38, 1.3.1.8 | AMEC673_10580 | -
MNXR15466_i: trans-Dodec-2-enoyl-CoA reductase | H(+) + NADPH + trans-dodec-2-enoyl-CoA(4-) <=> lauroyl-CoA(4-) + NADP(+) | intracellular | 1.3.1.38, 1.3.1.8 | AMEC673_10580 | -
MNXR15771_i: trans-Dec-2-enoyl-CoA reductase | H(+) + trans-dec-2-enoyl-CoA + NADPH <=> decanoyl-CoA + NADP(+) | intracellular | 1.3.1.38, 1.3.1.8 | AMEC673_10580 | -
MNXR11079_i: trans-Oct-2-enoyl-CoA reductase | H(+) + NADPH + trans-oct-2-enoyl-CoA <=> octanoyl-CoA(4-) + NADP(+) | intracellular | 1.3.1.38, 1.3.1.8 | AMEC673_10580 | -
MNXR11078_i: trans-Hex-2-enoyl-CoA reductase | H(+) + NADPH + trans-hex-2-enoyl-CoA <=> NADP(+) + hexanoyl-CoA | intracellular | 1.3.1.38, 1.3.1.8 | AMEC673_10580 | -
MNXR1988_i: Palmitoyl-CoA hydrolase | H2O + palmitoyl-CoA <=> H(+) + palmitate + CoA | intracellular | 3.1.2.2, 3.1.2.22 | AMEC673_09800 or AMEC673_06465 or AMEC673_03310 or AMEC673_12035 or AMEC673_12295 | -